Tetracycline biosynthesis in Streptococcus pneumoniae (strain ATCC BAA-255 / R6)
Subsystem of Path2Models BMID000000140307, a genome-scale metabolic model of Streptococcus pneumoniae (strain ATCC BAA-255 / R6). It holds 1 reaction and 4 genes.
The model assigns no subsystems; reactions are grouped by the KEGG pathway of their KEGG reaction, so a group may be only a fragment of its pathway. Arrows are two-way because the pipeline did not curate directions.

1. Acetyl-CoA:carbon-dioxide ligase (ADP-forming) (MNXR358_i), EC 6.4.1.2
   H(+) + malonyl-CoA(5-) + ADP + phosphate ⇌ acetyl-CoA(4-) + ATP + bicarbonate  (intracellular)
   Genes: spr0383 or spr0385 or spr0386 or spr0387